AAA027J17_SEED_model (celawson87/reverseEcology): Methane metabolism
Organism: an organism or community that the file does not name
3 reactions and 3 genes.
The model file names no subsystems; reactions are grouped by the subsystem or pathway that their identifiers have in BiGG, VMH, KEGG or MetaCyc, so a group may be only a fragment of its pathway.

1. D-Fructose-1,6-bisphosphate D-glyceraldehyde-3-phosphate-lyase (rxn00786_c0), EC 4.1.2.13
   D-fructose-1,6-bisphosphate ⇌ Glyceraldehyde3-phosphate + Glycerone-phosphate  (cytosol_0)
   Genes: AAA027J17_CDS_119

2. ATP:D-fructose-6-phosphate 1-phosphotransferase (rxn00545_c0), EC 2.7.1.11
   ATP + D-fructose-6-phosphate ⇌ ADP + D-fructose-1,6-bisphosphate  (cytosol_0)
   Genes: AAA027J17_CDS_263

3. D-Fructose-1,6-bisphosphate 1-phosphohydrolase (rxn00549_c0), EC 3.1.3.11
   H2O + D-fructose-1,6-bisphosphate → H+ + D-fructose-6-phosphate + Phosphate  (cytosol_0)
   Genes: AAA027J17_CDS_535

Genes: AAA027J17_CDS_119, AAA027J17_CDS_263, AAA027J17_CDS_535